Cardiolipin Biosynthesis CL(18:0/18:4(6Z,9Z,12Z,15Z)/22:6(4Z,7Z,10Z,13Z,16Z,19Z)/16:0) (SMP0290345)

Organism: Mus musculus
Category: Metabolite Pathway / Metabolic

Description:
Cardiolipin (CL) is an important component of the inner mitochondrial membrane where it constitutes about 20% of the total lipid composition. It is essential for the optimal function of numerous enzymes that are involved in mitochondrial energy metabolism (Wikipedia). Cardiolipin biosynthesis occurs mainly in the mitochondria, but there also exists an alternative synthesis route for CDP-diacylglycerol that takes place in the endoplasmic reticulum. This second route may supplement this pathway. All membrane-localized enzymes are coloured dark green in the image. First, dihydroxyacetone phosphate (or glycerone phosphate) from glycolysis is used by the cytosolic enzyme glycerol-3-phosphate dehydrogenase [NAD(+)] to synthesize sn-glycerol 3-phosphate. Second, the mitochondrial outer membrane enzyme glycerol-3-phosphate acyltransferase esterifies an acyl-group to the sn-1 position of sn-glycerol 3-phosphate to form 1-acyl-sn-glycerol 3-phosphate (lysophosphatidic acid or LPA). Third, the enzyme 1-acyl-sn-glycerol-3-phosphate acyltransferase converts LPA into phosphatidic acid (PA or 1,2-diacyl-sn-glycerol 3-phosphate) by esterifying an acyl-group to the sn-2 position of the glycerol backbone. PA is then transferred to the inner mitochondrial membrane to continue cardiolipin synthesis. Fourth, magnesium-dependent phosphatidate cytidylyltransferase catalyzes the conversion of PA into CDP-diacylglycerol. Fifth, CDP-diacylglycerol--glycerol-3-phosphate 3-phosphatidyltransferase synthesizes phosphatidylglycerophosphate (PGP). Sixth, phosphatidylglycerophosphatase and protein-tyrosine phosphatase dephosphorylates PGP to form phosphatidylglycerol (PG). Last, cardiolipin synthase catalyzes the synthesis of cardiolipin by transferring a phosphatidyl group from a second CDP-diacylglycerol to PG. It requires a divalent metal cation cofactor.

References:
PMID 3027100, PMID 3755721, PMID 3015943, PMID 1721057, PMID 16682971, PMID 16141072